Halomonas_elongata_ModelV4 (EnuhBlaise/Halomonas-elongata-Genome-Scale-Model): Aromatic Compound degradation
Organism: Halomonas elongata
5 reactions and 2 genes.
The model file names no subsystems; reactions are grouped by the subsystem or pathway that their identifiers have in BiGG, VMH, KEGG or MetaCyc, so a group may be only a fragment of its pathway.

- Coenzyme A + 4 H+ + O-Succinylbenzoyl-CoA ⇌ Succinyl-CoA + Benzoyl-CoA in the cytosol. Benzoylsuccinyl-CoA thiolase, no gene assigned.
- 4 H+ + Succinyl-CoA + Benzoate ⇌ Succinate + Benzoyl-CoA in the cytosol. Succinyl:benzoate CoA transferase, encoded by fig_6666666_879901_peg_230.
- 4-Hydroxybenzoate + Succinyl-CoA ⇌ Succinate + 4 hydroxybenoyl CoA in the cytosol. Succinyl:4-hydroxybenzoate CoA transferase, encoded by fig_6666666_879901_peg_230.
- 6 H+ + 4 hydroxybenoyl CoA + Ferredoxin (reduced form 4:2) → H2O + Benzoyl-CoA + Ferredoxin (oxidized form 4:2) in the cytosol. 4-hydroxybenzoylCoA reducatse, no gene assigned.
- H2O + Nicotinamide adenine dinucleotide + 4-Hydroxybenzaldehyde → 4-Hydroxybenzoate + 2 H+ + Nicotinamide adenine dinucleotide - reduced in the cytosol. VNDH 2 (EC 1.2.1.64), encoded by fig_6666666_879901_peg_3251.